One subsystem of Generated by homology with MetaCyc database (JunGeng/Microbiota-D3), a genome-scale metabolic model of Bilophila wadsworthia ATCC 49260: 4 reactions and 4 genes.

- alpha-D-glucopyranose 1-phosphate + H+ + UTP <-> UDP-alpha-D-glucose + diphosphate in the system. UTP-glucose-1-phosphate uridylyltransferase;UTP--glucose-1-phosphate uridylyltransferase;UDP-glucose pyrophosphorylase;UTPmdashglucose-1-phosphate uridylyltransferase;UTP:glucose-1-phosphate uridylyltransferase;UDP-galactose/glucose pyrophosphorylase;UDP-D-glucose pyrophosphorylase (EC 2.7.7.64, 2.7.7.9), encoded by WP_029435756.1. PMID 16829585. Rhea 19892; KEGG R00289.
- di-trans,octa-cis-undecaprenyl phosphate + UDP-N-acetyl-alpha-D-glucosamine -> N-acetyl-alpha-D-glucosaminyl-phospho-ditrans,octacis-undecaprenol + UDP in the system. undecaprenyl phosphate-N-acetyl-alpha-D-glucosamine transferase, encoded by WP_029435999.1.
- CDP-DAG + sn-glycerol 3-phosphate -> CMP + 1-(3-sn-phosphatidyl)-sn-glycerol 3-phosphate + H+ in the system. CDP-diacylglycerol glycerol-3-phosphate 3-phosphatidyltransferase;phosphatidylglycerophosphate synthase;CDP-diacylglycerol--glycerol-3-phosphate 3-phosphatidyltransferase;phosphatidylglycerolphosphate synthase (EC 2.7.8.5), encoded by WP_005026680.1. Rhea 12593; KEGG R01801.
- 1-(3-sn-phosphatidyl)-sn-glycerol 3-phosphate + H2O -> L-1-PHOSPHATIDYL-GLYCEROL + phosphate in the system. phosphatidylglycerophosphatase;phosphatidylglycerolphosphate phosphatase (EC 3.1.3.27), encoded by WP_029434939.1. Rhea 16725; KEGG R02029.

Genes: WP_029435756.1, WP_029435999.1, WP_005026680.1, WP_029434939.1

Subsystem: type I lipoteichoic acid biosynthesis (S. aureus)